A KEGG organism pathway
Organism: Aeromonas hydrophila AL06-06 (Prokaryotes > Bacteria > other Gammaproteobacteria > Aeromonas)
Projected from a reference pathway through KEGG orthologs, so not all of it need apply to this organism.
Only part of this genome's gene assignments is listed here.

[Reactions]
  3-Oxo-OPC8-CoA => OPC6-CoA. OPC6-CoA + Acetyl-CoA <=> CoA + 3-Oxo-OPC8-CoA (R07891, EC 2.3.1.16). Catalysed by acetyl-CoA acyltransferase: fadA (RY45_00985), RY45_12065.
  3-Oxo-OPC6-CoA => OPC4-CoA. OPC4-CoA + Acetyl-CoA <=> CoA + 3-Oxo-OPC6-CoA (R07895, EC 2.3.1.16). Catalysed by acetyl-CoA acyltransferase: fadA, RY45_12065.
  3-Oxo-OPC4-CoA => (+)-7-Isojasmonic acid CoA. (+)-7-Isojasmonic acid CoA + Acetyl-CoA <=> CoA + 3-Oxo-OPC4-CoA (R07899, EC 2.3.1.16). Catalysed by acetyl-CoA acyltransferase: fadA, RY45_12065.

The pathway described above: alpha-Linolenic acid metabolism - Aeromonas hydrophila AL06-06
KEGG pathway ahh00592
Class: Metabolism > Lipid metabolism
